Vitamin B6 metabolism in Streptococcus agalactiae GB00002
Subsystem of AGORA2 Streptococcus agalactiae GB00002, a genome-scale metabolic model of Streptococcus agalactiae GB00002, version 2.01. It holds 7 reactions and 7 genes.

1. Erythronate 4-phosphate (4per) dehydrogenase, EC 1.1.1.290
   4-Phospho-D-erythronate + NAD+ <=> H+ + NADH + 2-Oxo-3-hydroxy-4-phosphobutanoate  (cytosol)
   Genes: 1154891.3.1835_4.peg

2. O-Phospho-4-hydroxy-L-threonine:2-oxoglutarate aminotransferase, EC 2.6.1.52
   L-glutamate + 2-Oxo-3-hydroxy-4-phosphobutanoate <=> 2-Oxoglutarate + O-Phospho-4-hydroxy-L-threonine  (cytosol)
   Genes: 1154891.3.1833.peg

3. 4-Hydroxy-L-threonine synthase, EC 4.2.3.1
   H2O + O-Phospho-4-hydroxy-L-threonine => 4-Hydroxy-L-threonine + phosphate  (cytosol)
   Genes: SAG0300_RS113510 or WP_001029130.1

4. Pyridoxine biosynthesis glutamine amidotransferase, EC 2.4.2.-
   Glyceraldehyde 3-phosphate + L-glutamine + D-ribulose 5-phosphate(2-) => L-glutamate + 3 H2O + H+ + phosphate + Pyridoxal 5-phosphate  (cytosol)

5. Pyridoxamine Kinase, EC 2.7.1.35
   ATP + Pyridoxamine => ADP + H+ + Pyridoxamine 5-phosphate  (cytosol)
   Genes: WP_001220331.1 or SAG0300_RS113690

6. Pyridoxal Kinase, EC 2.7.1.35
   ATP + Pyridoxal => ADP + H+ + Pyridoxal 5-phosphate  (cytosol)
   Genes: 1154891.3.367_12.peg

7. Pyridoxine Kinase, EC 2.7.1.35
   ATP + Pyridoxine => ADP + H+ + Pyridoxine 5-phosphate  (cytosol)
   Genes: SAG0300_RS113690 or WP_001220331.1